ML_bin_5_pep (JianfengLiu1/Biohydrogen_GEMs_iMeta): Transport of unknown mechanism
Organism: an organism or community that the file does not name
5 reactions.
The model file names no subsystems; reactions are grouped by the subsystem or pathway that their identifiers have in BiGG, VMH, KEGG or MetaCyc, so a group may be only a fragment of its pathway.

Boundary reactions, cytosol, both ways: 4-Aminobenzoate.

Boundary reactions, cytosol, leaves the system: Isobutyric acid.

Boundary reactions, extracellular space, both ways: Succinate; Thiamin; Trimethylamine.